One subsystem of Lactobacillus plantarum IPLA88 (Tjmoutinho/Lactobacillus), a genome-scale metabolic model of Lactiplantibacillus plantarum IPLA88: 3 reactions and 5 genes.
The model file names no subsystems; reactions are grouped by the subsystem or pathway that their identifiers have in BiGG, VMH, KEGG or MetaCyc, so a group may be only a fragment of its pathway.

- NAD + 4-Hydroxy-5-phenyltetrahydro-1,3-oxazin-2-one <=> NADH + H+ + 5-Phenyl-1,3-oxazinane-2,4-dione in the cytosol. 4-hydroxy-5-phenyltetrahydro-1,3-oxazin-2-one:NAD+ oxidoreductase (EC 1.1.1.1), encoded by 1328309_._5_._peg_._1470 or 1328309_._5_._peg_._1745 or 1328309_._5_._peg_._2249 or 1328309_._5_._peg_._2847 or 1328309_._5_._peg_._315.
- NADH + H+ + Aldophosphamide <=> NAD + Alcophosphamide in the cytosol. alcophosphamide:NAD+ oxidoreductase (EC 1.1.1.1), encoded by 1328309_._5_._peg_._1470 or 1328309_._5_._peg_._1745 or 1328309_._5_._peg_._2249 or 1328309_._5_._peg_._2847 or 1328309_._5_._peg_._315.
- NAD + 2-Phenyl-1,3-propanediol monocarbamate <=> NADH + H+ + 3-Carbamoyl-2-phenylpropionaldehyde in the cytosol. 2-phenyl-1,3-propanediol monocarbamate:NAD+ oxidoreductase (EC 1.1.1.1), encoded by 1328309_._5_._peg_._1470 or 1328309_._5_._peg_._1745 or 1328309_._5_._peg_._2249 or 1328309_._5_._peg_._2847 or 1328309_._5_._peg_._315.

Subsystem: Drug metabolism - cytochrome P450